A KEGG organism pathway
Organism: Brucella suis bv. 2 PT09172 (Prokaryotes > Bacteria > Alphaproteobacteria > Brucella) (part 1 of 2)
The steps and any description are KEGG's general ones. This genome's genes are matched to them by orthology.

## Reaction sequence 1
1) beta-D-Glucose 6-phosphate <=> D-Glucono-1,5-lactone 6-phosphate. beta-D-Glucose 6-phosphate + NADP+ <=> D-Glucono-1,5-lactone 6-phosphate + NADPH + H+ (R02736, EC 1.1.1.363, 1.1.1.49). Catalysed by glucose-6-phosphate 1-dehydrogenase: zwf (BSPT2_II0717). Alternatively: beta-D-Glucose 6-phosphate + NAD+ <=> D-Glucono-1,5-lactone 6-phosphate + NADH + H+ (R10907, EC 1.1.1.363). Catalysed by glucose-6-phosphate 1-dehydrogenase: zwf.
2) D-Glucono-1,5-lactone 6-phosphate <=> 6-Phospho-D-gluconate. D-Glucono-1,5-lactone 6-phosphate + H2O <=> 6-Phospho-D-gluconate (R02035, EC 3.1.1.31). Catalysed by 6-phosphogluconolactonase: pgl (BSPT2_II0718).
3) 6-Phospho-D-gluconate <=> D-Ribulose 5-phosphate. 6-Phospho-D-gluconate + NADP+ <=> D-Ribulose 5-phosphate + CO2 + NADPH + H+ (R01528, EC 1.1.1.44). Catalysed by 6-phosphogluconate dehydrogenase: gnd (BSPT2_II0076). Alternatively: 6-Phospho-D-gluconate + NAD+ <=> D-Ribulose 5-phosphate + CO2 + NADH + H+ (R10221, EC 1.1.1.343). Catalysed by 6-phosphogluconate dehydrogenase: gnd.
4) D-Ribulose 5-phosphate <=> D-Xylulose 5-phosphate (R01529, EC 5.1.3.1). Catalysed by ribulose-phosphate 3-epimerase: BSPT2_I0857.
5) From the product of step 3: D-Ribulose 5-phosphate <=> D-Ribose 5-phosphate. D-Ribose 5-phosphate <=> D-Ribulose 5-phosphate (R01056, EC 5.3.1.6). Catalysed by ribose 5-phosphate isomerase A: rpiA (BSPT2_I0692).
6) D-Ribose 5-phosphate + D-Xylulose 5-phosphate <=> Sedoheptulose 7-phosphate + D-Glyceraldehyde 3-phosphate. Sedoheptulose 7-phosphate + D-Glyceraldehyde 3-phosphate <=> D-Ribose 5-phosphate + D-Xylulose 5-phosphate (R01641, EC 2.2.1.1). Catalysed by transketolase: tkt (BSPT2_II1164).
7) Sedoheptulose 7-phosphate + D-Glyceraldehyde 3-phosphate <=> D-Erythrose 4-phosphate + D-Fructose 6-phosphate (R08575, EC 2.2.1.2). Catalysed by transaldolase: talC (BSPT2_II1237).
8) D-Erythrose 4-phosphate + D-Xylulose 5-phosphate <=> D-Fructose 6-phosphate + D-Glyceraldehyde 3-phosphate. D-Fructose 6-phosphate + D-Glyceraldehyde 3-phosphate <=> D-Erythrose 4-phosphate + D-Xylulose 5-phosphate (R01067, EC 2.2.1.1). Catalysed by transketolase: tkt.
9) D-Fructose 6-phosphate <=> alpha-D-Glucose 6-phosphate. alpha-D-Glucose 6-phosphate <=> D-Fructose 6-phosphate (R13199, EC 5.3.1.9). Catalysed by glucose-6-phosphate isomerase: BSPT2_I0304.
10) alpha-D-Glucose 6-phosphate <=> beta-D-Glucose 6-phosphate (R02739, EC 5.3.1.9). Catalysed by glucose-6-phosphate isomerase: BSPT2_I0304.

## Reaction sequence 2
1) Nitrate <=> Nitrite. Nitrite + Acceptor + H2O <=> Nitrate + Reduced acceptor (R00798, EC 1.7.99.-). Catalysed by nitrate reductase / nitrite oxidoreductase, alpha subunit: BSPT2_II0263; nitrate reductase / nitrite oxidoreductase, beta subunit: narH (BSPT2_II0262); nitrate reductase gamma subunit: BSPT2_II0260.
2) Nitrite <=> Nitric oxide. Nitric oxide + H2O + Ferricytochrome c <=> Nitrite + Ferrocytochrome c + H+ (R00783, EC 1.7.2.1). Catalysed by nitrite reductase (NO-forming): nirK (BSPT2_II0223). Alternatively: Nitric oxide + H2O + Oxidized azurin <=> Nitrite + Reduced azurin + H+ (R00785, EC 1.7.2.1). Catalysed by nitrite reductase (NO-forming): nirK.
3) Nitric oxide <=> Nitrous oxide. 2 Nitric oxide + 2 Ferrocytochrome c + 2 H+ <=> Nitrous oxide + 2 Ferricytochrome c + H2O (R00294, EC 1.7.2.5). Catalysed by nitric oxide reductase subunit C: BSPT2_II0212; nitric oxide reductase subunit B: BSPT2_II0213.
4) Nitrous oxide <=> Nitrogen. Nitrogen + 2 Ferricytochrome c + H2O <=> Nitrous oxide + 2 Ferrocytochrome c + 2 H+ (R02804, EC 1.7.2.4). Catalysed by nitrous-oxide reductase: BSPT2_II0240.

## Reaction sequence 3
1) beta-D-Glucose 6-phosphate <=> D-Glucono-1,5-lactone 6-phosphate. Reaction R02736 (zwf), as in step 1 of reaction sequence 1.
2) D-Glucono-1,5-lactone 6-phosphate <=> 6-Phospho-D-gluconate. Reaction R02035 (pgl), as in step 2 of reaction sequence 1.
3) 6-Phospho-D-gluconate <=> 2-Dehydro-3-deoxy-6-phospho-D-gluconate. 6-Phospho-D-gluconate <=> 2-Dehydro-3-deoxy-6-phospho-D-gluconate + H2O (R02036, EC 4.2.1.12). Catalysed by phosphogluconate dehydratase: edd (BSPT2_II0719).
4) 2-Dehydro-3-deoxy-6-phospho-D-gluconate <=> D-Glyceraldehyde 3-phosphate + Pyruvate (R05605, EC 4.1.2.14). Catalysed by 2-dehydro-3-deoxyphosphogluconate aldolase / (4S)-4-hydroxy-2-oxoglutarate aldolase: BSPT2_II0052.

## Reaction sequence 4
1) Sulfate <=> Adenylyl sulfate. ATP + Sulfate <=> Diphosphate + Adenylyl sulfate (R00529, EC 2.7.7.4). Catalysed by bifunctional enzyme CysN/CysC: cysN (BSPT2_I0194); sulfate adenylyltransferase subunit 2: cysD (BSPT2_I0193).
2) Adenylyl sulfate <=> 3'-Phosphoadenylyl sulfate. ATP + Adenylyl sulfate <=> ADP + 3'-Phosphoadenylyl sulfate (R00509, EC 2.7.1.25). Catalysed by bifunctional enzyme CysN/CysC: cysN.
3) 3'-Phosphoadenylyl sulfate <=> Sulfite. Thioredoxin + 3'-Phosphoadenylyl sulfate <=> Thioredoxin disulfide + Sulfite + Adenosine 3',5'-bisphosphate (R02021, EC 1.8.4.8). Catalysed by phosphoadenosine phosphosulfate reductase: BSPT2_I0184.
4) Sulfite <=> Hydrogen sulfide. Hydrogen sulfide + 3 NADP+ + 3 H2O <=> Sulfite + 3 NADPH + 3 H+ (R00858, EC 1.8.1.2). Catalysed by sulfite reductase (NADPH) flavoprotein alpha-component: BSPT2_II0198; sulfite reductase (NADPH) hemoprotein beta-component: BSPT2_I0183.

## Reaction sequence 5
1) Acetyl-CoA <=> Acetyl phosphate. Acetyl-CoA + Orthophosphate <=> CoA + Acetyl phosphate (R00230, EC 2.3.1.8). Catalysed by phosphate acetyltransferase: BSPT2_I0143.
2) Acetyl phosphate <=> Acetate. ATP + Acetate <=> ADP + Acetyl phosphate (R00315, EC 2.7.2.1). Catalysed by acetate kinase: BSPT2_II0341.

## Reaction sequence 6
1) (S)-Malate <=> Pyruvate + CO2. (S)-Malate + NADP+ <=> Pyruvate + CO2 + NADPH + H+ (R00216, EC 1.1.1.40). Catalysed by malate dehydrogenase (oxaloacetate-decarboxylating)(NADP+): BSPT2_I0144, BSPT2_I0685.
2) Pyruvate <=> Phosphoenolpyruvate. ATP + Pyruvate + Orthophosphate <=> AMP + Phosphoenolpyruvate + Diphosphate (R00206, EC 2.7.9.1). Catalysed by pyruvate, orthophosphate dikinase: ppdK (BSPT2_I1202).

## Reaction sequence 7 (genes listed for only part of it)
1) CO2 + D-Ribulose 1,5-bisphosphate <=> 3-Phospho-D-glycerate. Reaction R00024. No gene is listed for this step.
2) 3-Phospho-D-glycerate <=> 3-Phospho-D-glyceroyl phosphate. ATP + 3-Phospho-D-glycerate <=> ADP + 3-Phospho-D-glyceroyl phosphate (R01512, EC 2.7.2.3). Catalysed by phosphoglycerate kinase: BSPT2_II1166.
3) 3-Phospho-D-glyceroyl phosphate <=> D-Glyceraldehyde 3-phosphate. D-Glyceraldehyde 3-phosphate + Orthophosphate + NAD+ <=> 3-Phospho-D-glyceroyl phosphate + NADH + H+ (R01061, EC 1.2.1.12). Catalysed by glyceraldehyde 3-phosphate dehydrogenase (phosphorylating): gap (BSPT2_II1165).
4) D-Glyceraldehyde 3-phosphate <=> Glycerone phosphate (R01015, EC 5.3.1.1). Catalysed by triosephosphate isomerase (TIM): tpiA (BSPT2_I0561).
5) D-Glyceraldehyde 3-phosphate + Glycerone phosphate <=> D-Fructose 1,6-bisphosphate. D-Fructose 1,6-bisphosphate <=> Glycerone phosphate + D-Glyceraldehyde 3-phosphate (R01068, EC 4.1.2.13). Catalysed by fructose-bisphosphate aldolase, class II: fba (BSPT2_II0814).
6) D-Fructose 1,6-bisphosphate <=> D-Fructose 6-phosphate. D-Fructose 1,6-bisphosphate + H2O <=> D-Fructose 6-phosphate + Orthophosphate (R00762, EC 3.1.3.11). Catalysed by fructose-1,6-bisphosphatase I: BSPT2_II0815; fructose-1,6-bisphosphatase II / sedoheptulose-1,7-bisphosphatase: glpX (BSPT2_I0424).
7) D-Fructose 6-phosphate + D-Glyceraldehyde 3-phosphate <=> D-Erythrose 4-phosphate + D-Xylulose 5-phosphate. Reaction R01067 (tkt), as in step 8 of reaction sequence 1.
8) D-Erythrose 4-phosphate + Glycerone phosphate <=> Sedoheptulose 1,7-bisphosphate. Sedoheptulose 1,7-bisphosphate <=> Glycerone phosphate + D-Erythrose 4-phosphate (R01829, EC 4.1.2.13). Catalysed by fructose-bisphosphate aldolase, class II: fba.
9) From the product of step 7: D-Erythrose 4-phosphate + D-Fructose 6-phosphate <=> Sedoheptulose 7-phosphate + D-Glyceraldehyde 3-phosphate. Reaction R08575 (talC), as in step 7 of reaction sequence 1.
10) From the product of step 8: Sedoheptulose 1,7-bisphosphate <=> Sedoheptulose 7-phosphate. Sedoheptulose 1,7-bisphosphate + H2O <=> Sedoheptulose 7-phosphate + Orthophosphate (R01845, EC 3.1.3.11, 3.1.3.37). Catalysed by fructose-1,6-bisphosphatase II / sedoheptulose-1,7-bisphosphatase: glpX.
11) Sedoheptulose 7-phosphate + D-Glyceraldehyde 3-phosphate <=> D-Ribose 5-phosphate + D-Xylulose 5-phosphate. Reaction R01641 (tkt), as in step 6 of reaction sequence 1.
12) D-Ribose 5-phosphate <=> D-Ribulose 5-phosphate. Reaction R01056 (rpiA), as in step 5 of reaction sequence 1.
13) From the product of step 11: D-Xylulose 5-phosphate <=> D-Ribulose 5-phosphate. Reaction R01529 (BSPT2_I0857), as in step 4 of reaction sequence 1.
14) D-Ribulose 5-phosphate <=> D-Ribulose 1,5-bisphosphate. Reaction R01523. No gene is listed for this step.

## Reaction sequence 8 (genes listed for only part of it)
1) Acetyl-CoA <=> Pyruvate. Reaction R01196 or R10866. No gene is listed for this step.
2) Pyruvate <=> Phosphoenolpyruvate. Reaction R00206 (ppdK), as in step 2 of reaction sequence 6.
3) Phosphoenolpyruvate <=> Oxaloacetate. Reaction R00345. No gene is listed for this step.
Alternative to steps 2-3: Pyruvate <=> Oxaloacetate. ATP + Pyruvate + HCO3- <=> ADP + Orthophosphate + Oxaloacetate (R00344, EC 6.4.1.1). Catalysed by pyruvate carboxylase: pyc (BSPT2_II1215).
4) Oxaloacetate <=> (S)-Malate. (S)-Malate + NAD+ <=> Oxaloacetate + NADH + H+ (R00342, EC 1.1.1.37). Catalysed by malate dehydrogenase: mdh (BSPT2_I1729).
5) (S)-Malate <=> Fumarate. (S)-Malate <=> Fumarate + H2O (R01082, EC 4.2.1.2). Catalysed by fumarate hydratase, class I: BSPT2_I0740; fumarate hydratase, class II: BSPT2_II0155.
6) Fumarate <=> Succinate. Quinone + Succinate <=> Hydroquinone + Fumarate (R02164, EC 1.3.5.1). Catalysed by succinate dehydrogenase flavoprotein subunit: sdhA (BSPT2_I1703); succinate dehydrogenase iron-sulfur subunit: BSPT2_I1702; succinate dehydrogenase cytochrome b subunit: BSPT2_I1705; succinate dehydrogenase membrane anchor subunit: sdhD (BSPT2_I1704).
7) Succinate <=> Succinyl-CoA. ATP + Succinate + CoA <=> ADP + Orthophosphate + Succinyl-CoA (R00405, EC 6.2.1.5). Catalysed by succinyl-CoA synthetase alpha subunit: BSPT2_I1727; succinyl-CoA synthetase beta subunit: BSPT2_I1728.
8) Succinyl-CoA <=> 2-Oxoglutarate. Reaction R01197. No gene is listed for this step.
9) 2-Oxoglutarate <=> Isocitrate. Isocitrate + NADP+ <=> 2-Oxoglutarate + CO2 + NADPH + H+ (R00267, EC 1.1.1.42). Catalysed by isocitrate dehydrogenase: BSPT2_I0501.
10) Isocitrate <=> cis-Aconitate. Isocitrate <=> cis-Aconitate + H2O (R01900, EC 4.2.1.3). Catalysed by aconitate hydratase: BSPT2_I0088.
11) cis-Aconitate <=> Citrate. Citrate <=> cis-Aconitate + H2O (R01325, EC 4.2.1.3). Catalysed by aconitate hydratase: BSPT2_I0088.
12) Citrate <=> (3S)-Citryl-CoA. Reaction R01322. No gene is listed for this step.
13) (3S)-Citryl-CoA <=> Oxaloacetate + Acetyl-CoA. Reaction R00354. No gene is listed for this step.

## Reaction sequence 9 (genes listed for only part of it)
1) D-Galacturonate <=> D-Tagaturonate (R01983, EC 5.3.1.12). Catalysed by glucuronate isomerase: BSPT2_II0756.
2) D-Tagaturonate <=> D-Altronate. Reaction R02555. No gene is listed for this step.
3) D-Altronate <=> 2-Dehydro-3-deoxy-D-gluconate. Reaction R01540. No gene is listed for this step.
4) 2-Dehydro-3-deoxy-D-gluconate <=> 2-Dehydro-3-deoxy-6-phospho-D-gluconate. ATP + 2-Dehydro-3-deoxy-D-gluconate <=> ADP + 2-Dehydro-3-deoxy-6-phospho-D-gluconate (R01541, EC 2.7.1.45). Catalysed by 2-dehydro-3-deoxygluconokinase: kdgK (BSPT2_I0848).
5) 2-Dehydro-3-deoxy-6-phospho-D-gluconate <=> Pyruvate + D-Glyceraldehyde 3-phosphate. Reaction R05605 (BSPT2_II0052), as in step 4 of reaction sequence 3.

## Further reactions
Acetyl-CoA <=> Malonyl-CoA. ATP + Acetyl-CoA + HCO3- <=> ADP + Orthophosphate + Malonyl-CoA (R00742, EC 6.4.1.2). Catalysed by acetyl-CoA carboxylase, biotin carboxylase subunit: accC (BSPT2_I0795); acetyl-CoA carboxylase carboxyl transferase subunit alpha: BSPT2_I1831; acetyl-CoA carboxylase carboxyl transferase subunit beta: BSPT2_I1907; acetyl-CoA carboxylase biotin carboxyl carrier protein: BSPT2_I0793.
3-Hydroxypropionyl-CoA <=> Propenoyl-CoA. 3-Hydroxypropionyl-CoA <=> Propenoyl-CoA + H2O (R03045, EC 4.2.1.17). Catalysed by enoyl-CoA hydratase: BSPT2_I1985, BSPT2_II0184, BSPT2_II1042; 3-hydroxyacyl-CoA dehydrogenase / enoyl-CoA hydratase / 3-hydroxybutyryl-CoA epimerase: BSPT2_II0734.
Propanoyl-CoA <=> (S)-Methylmalonyl-CoA. ATP + Propanoyl-CoA + HCO3- <=> ADP + Orthophosphate + (S)-Methylmalonyl-CoA (R01859, EC 6.4.1.3). Catalysed by propionyl-CoA carboxylase alpha subunit: BSPT2_I0511; propionyl-CoA carboxylase beta subunit: BSPT2_I0512.
(S)-Methylmalonyl-CoA <=> (R)-Methylmalonyl-CoA. (R)-Methylmalonyl-CoA <=> (S)-Methylmalonyl-CoA (R02765, EC 5.1.99.1). Catalysed by methylmalonyl-CoA/ethylmalonyl-CoA epimerase: Methylmalonyl-CoA epimerase  (BSPT2_I0885).
(R)-Methylmalonyl-CoA <=> Succinyl-CoA (R00833, EC 5.4.99.2). Catalysed by methylmalonyl-CoA mutase: BSPT2_I0510.
Crotonoyl-CoA <=> (S)-3-Hydroxybutanoyl-CoA. (S)-3-Hydroxybutanoyl-CoA <=> Crotonoyl-CoA + H2O (R03026, EC 4.2.1.17). Catalysed by enoyl-CoA hydratase: BSPT2_I1985, BSPT2_II0184, BSPT2_II1042; 3-hydroxyacyl-CoA dehydrogenase / enoyl-CoA hydratase / 3-hydroxybutyryl-CoA epimerase: BSPT2_II0734.
(S)-3-Hydroxybutanoyl-CoA <=> Acetoacetyl-CoA. (S)-3-Hydroxybutanoyl-CoA + NAD+ <=> Acetoacetyl-CoA + NADH + H+ (R01975, EC 1.1.1.35). Catalysed by 3-hydroxyacyl-CoA dehydrogenase / enoyl-CoA hydratase / 3-hydroxybutyryl-CoA epimerase: BSPT2_II0734.
Acetoacetyl-CoA <=> Acetyl-CoA. 2 Acetyl-CoA <=> CoA + Acetoacetyl-CoA (R00238, EC 2.3.1.9). Catalysed by acetyl-CoA C-acetyltransferase: BSPT2_II0407, BSPT2_II0735, phbA-1 (BSPT2_II1206).
Catechol <=> 2-Hydroxymuconate semialdehyde. Catechol + Oxygen <=> 2-Hydroxymuconate semialdehyde (R00816, EC 1.13.11.2). Catalysed by catechol 2,3-dioxygenase: BSPT2_I0859.
4-Methylcatechol <=> 2-Hydroxy-5-methyl-cis,cis-muconic semialdehyde. 4-Methylcatechol + Oxygen <=> 2-Hydroxy-5-methyl-cis,cis-muconic semialdehyde (R05295, EC 1.13.11.2). Catalysed by catechol 2,3-dioxygenase: BSPT2_I0859.
(2S)-Ethylmalonyl-CoA <=> (2R)-Ethylmalonyl-CoA (R09979, EC 5.1.99.1). Catalysed by methylmalonyl-CoA/ethylmalonyl-CoA epimerase: Methylmalonyl-CoA epimerase .
Oxaloacetate + Acetyl-CoA <=> Citrate. Citrate + CoA <=> Acetyl-CoA + H2O + Oxaloacetate (R00351, EC 2.3.3.1). Catalysed by citrate synthase: gltA (BSPT2_I0551).
Isocitrate <=> Oxalosuccinate. Isocitrate + NADP+ <=> Oxalosuccinate + NADPH + H+ (R01899, EC 1.1.1.42). Catalysed by isocitrate dehydrogenase: BSPT2_I0501.
Oxalosuccinate <=> 2-Oxoglutarate. Oxalosuccinate <=> 2-Oxoglutarate + CO2 (R00268, EC 1.1.1.42). Catalysed by isocitrate dehydrogenase: BSPT2_I0501.
2-Oxoglutarate <=> L-Glutamate. L-Glutamate + NADP+ + H2O <=> 2-Oxoglutarate + Ammonia + NADPH + H+ (R00248, EC 1.4.1.13, 1.4.1.4). Catalysed by glutamate dehydrogenase (NADP+): gdhA (BSPT2_I0226); glutamate synthase (NADPH) large chain: BSPT2_II0021; glutamate synthase (NADPH) small chain: BSPT2_II0022.
5-Oxopentanoate <=> Glutarate. 5-Oxopentanoate + NAD+ + H2O <=> Glutarate + NADH + H+ (R02401, EC 1.2.1.20). Catalysed by succinate-semialdehyde dehydrogenase / glutarate-semialdehyde dehydrogenase: BSPT2_II0354, BSPT2_II1030, BSPT2_II1082.
(S)-2-Hydroxyglutarate <=> 2-Oxoglutarate. (S)-2-Hydroxyglutarate + Quinone <=> 2-Oxoglutarate + Hydroquinone (R12217, EC 1.1.5.13). Catalysed by (S)-2-hydroxyglutarate dehydrogenase: BSPT2_II0959.
Glutarate <=> Glutaryl-CoA. Glutarate + Succinyl-CoA <=> Glutaryl-CoA + Succinate (R13035, EC 2.8.3.-). Catalysed by glutaryl-CoA transferase: BSPT2_I0613, BSPT2_II0188.
Glutaryl-CoA <=> Crotonoyl-CoA. Glutaryl-CoA + Electron-transferring flavoprotein <=> Crotonoyl-CoA + Reduced electron-transferring flavoprotein + CO2 (R02488, EC 1.3.8.6). Catalysed by glutaryl-CoA dehydrogenase: BSPT2_I0612.
D-Lysine <=> 6-Amino-2-oxohexanoate (R13034). Catalysed by D-lysine oxidase: BSPT2_II0584.
Delta1-Piperideine-2-carboxylate <=> L-Pipecolate. L-Pipecolate + NADP+ <=> Delta1-Piperideine-2-carboxylate + NADPH + H+ (R02203, EC 1.5.1.21). Catalysed by delta1-piperideine-2-carboxylate reductase: BSPT2_II0206.
L-Pipecolate <=> (S)-2,3,4,5-Tetrahydropyridine-2-carboxylate. (S)-2,3,4,5-Tetrahydropyridine-2-carboxylate <=> L-Pipecolate (R08414). Catalysed by L-pipecolate oxidase: BSPT2_II0849.
L-2-Aminoadipate 6-semialdehyde <=> L-2-Aminoadipate (R13037). Catalysed by L-aminoadipate-semialdehyde dehydrogenase: BSPT2_II0853.
2-Oxoadipate <=> (R)-2-Hydroxyglutarate. 2-Oxoadipate + Oxygen <=> (R)-2-Hydroxyglutarate + CO2 (R13011, EC 1.13.11.93). Catalysed by 2-oxoadipate dioxygenase/decarboxylase: BSPT2_II0852.
Glycine <=> L-Serine. 5,10-Methylenetetrahydrofolate + Glycine + H2O <=> Tetrahydrofolate + L-Serine (R00945, EC 2.1.2.1). Catalysed by glycine hydroxymethyltransferase: glyA (BSPT2_I0942).
Hydroxypyruvate <=> D-Glycerate. D-Glycerate + NAD+ <=> Hydroxypyruvate + NADH + H+ (R01388, EC 1.1.1.26, 1.1.1.81). Catalysed by glyoxylate reductase: BSPT2_I1977; glyoxylate/hydroxypyruvate reductase: BSPT2_I1992.
D-Glycerate <=> 2-Phospho-D-glycerate. D-Glycerate + ATP <=> 2-Phospho-D-glycerate + ADP (R08572, EC 2.7.1.165). Catalysed by glycerate 2-kinase: ttuD (BSPT2_I1339).
2-Phospho-D-glycerate <=> Phosphoenolpyruvate. 2-Phospho-D-glycerate <=> Phosphoenolpyruvate + H2O (R00658, EC 4.2.1.11). Catalysed by enolase 1/2/3: BSPT2_I0566.
trans-Cinnamate <=> cis-3-(3-Carboxyethenyl)-3,5-cyclohexadiene-1,2-diol. trans-Cinnamate + Oxygen + NADH + H+ <=> cis-3-(3-Carboxyethenyl)-3,5-cyclohexadiene-1,2-diol + NAD+ (R06783, EC 1.14.12.19). Catalysed by 3-phenylpropionate/trans-cinnamate dioxygenase ferredoxin reductase component: BSPT2_II0670.
5-Carboxy-2-pentenoyl-CoA <=> (3S)-3-Hydroxyadipyl-CoA. 5-Carboxy-2-pentenoyl-CoA + H2O <=> (3S)-3-Hydroxyadipyl-CoA (R06942, EC 4.2.1.17). Catalysed by enoyl-CoA hydratase: BSPT2_I1985, BSPT2_II0184, BSPT2_II1042; 3-hydroxyacyl-CoA dehydrogenase / enoyl-CoA hydratase / 3-hydroxybutyryl-CoA epimerase: BSPT2_II0734.
(3S)-3-Hydroxyadipyl-CoA <=> 3-Oxoadipyl-CoA. (3S)-3-Hydroxyadipyl-CoA + NAD+ <=> 3-Oxoadipyl-CoA + NADH + H+ (R06941, EC 1.1.1.157, 1.1.1.35). Catalysed by 3-hydroxybutyryl-CoA dehydrogenase: hbd (BSPT2_I1770), BSPT2_II0185, BSPT2_II1041; 3-hydroxyacyl-CoA dehydrogenase / enoyl-CoA hydratase / 3-hydroxybutyryl-CoA epimerase: BSPT2_II0734.
Acetate <=> Acetyl-CoA. ATP + Acetate + CoA <=> AMP + Diphosphate + Acetyl-CoA (R00235, EC 6.2.1.1). Catalysed by acetyl-CoA synthetase: BSPT2_II0409, acsA (BSPT2_II1243).
10-Formyltetrahydrofolate <=> 5,10-Methenyltetrahydrofolate. 5,10-Methenyltetrahydrofolate + H2O <=> 10-Formyltetrahydrofolate + H+ (R01655, EC 3.5.4.9). Catalysed by methylenetetrahydrofolate dehydrogenase (NADP+) / methenyltetrahydrofolate cyclohydrolase: BSPT2_II0721.
5,10-Methenyltetrahydrofolate <=> 5,10-Methylenetetrahydrofolate. 5,10-Methylenetetrahydrofolate + NADP+ <=> 5,10-Methenyltetrahydrofolate + NADPH (R01220, EC 1.5.1.5). Catalysed by methylenetetrahydrofolate dehydrogenase (NADP+) / methenyltetrahydrofolate cyclohydrolase: BSPT2_II0721.
5,10-Methylenetetrahydrofolate <=> 5-Methyltetrahydrofolate. 5-Methyltetrahydrofolate + NAD+ <=> 5,10-Methylenetetrahydrofolate + NADH + H+ (R07168, EC 1.5.1.54). Catalysed by methylenetetrahydrofolate reductase (NADH): metF (BSPT2_I1467).
(2R)-3-Sulfolactate <=> 3-Sulfopyruvate. (2R)-3-Sulfolactate + NAD+ <=> 3-Sulfopyruvate + NADH + H+ (R07136, EC 1.1.1.37). Catalysed by malate dehydrogenase: mdh.
L-Aspartate <=> 4-Phospho-L-aspartate. ATP + L-Aspartate <=> ADP + 4-Phospho-L-aspartate (R00480, EC 2.7.2.4). Catalysed by aspartate kinase: BSPT2_I1673.
4-Phospho-L-aspartate <=> L-Aspartate 4-semialdehyde. L-Aspartate 4-semialdehyde + Orthophosphate + NADP+ <=> 4-Phospho-L-aspartate + NADPH + H+ (R02291, EC 1.2.1.11). Catalysed by aspartate-semialdehyde dehydrogenase: asd (BSPT2_II0828).
2-Hydroxy-5-carboxymethylmuconate semialdehyde <=> 5-Carboxymethyl-2-hydroxymuconate. 2-Hydroxy-5-carboxymethylmuconate semialdehyde + NAD+ + H2O <=> 5-Carboxymethyl-2-hydroxymuconate + NADH + H+ (R04418, EC 1.2.1.60). Catalysed by 5-carboxymethyl-2-hydroxymuconic-semialdehyde dehydrogenase: hpaE (BSPT2_II1350).
5-Carboxymethyl-2-hydroxymuconate <=> 5-Carboxy-2-oxohept-3-enedioate (R04379, EC 5.3.3.10). Catalysed by 5-carboxymethyl-2-hydroxymuconate isomerase: BSPT2_II1351.
3-Oxopropanoate <=> Acetyl-CoA. 3-Oxopropanoate + CoA + NAD+ <=> Acetyl-CoA + CO2 + NADH + H+ (R00705, EC 1.2.1.18, 1.2.1.27). Catalysed by malonate-semialdehyde dehydrogenase (acetylating) / methylmalonate-semialdehyde dehydrogenase: BSPT2_II1265.
3-Oxopropanoate <=> Acetyl-CoA. 3-Oxopropanoate + CoA + NADP+ <=> Acetyl-CoA + CO2 + NADPH + H+ (R00706, EC 1.2.1.18). Catalysed by malonate-semialdehyde dehydrogenase (acetylating) / methylmalonate-semialdehyde dehydrogenase: BSPT2_II1265.
Oxaloacetate <=> Phosphoenolpyruvate. ATP + Oxaloacetate <=> ADP + Phosphoenolpyruvate + CO2 (R00341, EC 4.1.1.49). Catalysed by phosphoenolpyruvate carboxykinase (ATP): BSPT2_I1890.
3-(Methylthio)propanoyl-CoA <=> 3-(Methylthio)acryloyl-CoA. 3-(Methylthio)propanoyl-CoA + Acceptor <=> 3-(Methylthio)acryloyl-CoA + Reduced acceptor (R11130, EC 1.3.99.41). Catalysed by 3-(methylsulfanyl)propanoyl-CoA dehydrogenase: BSPT2_I1288, BSPT2_II0736.
Nitrate <=> Nitrite. Nitrate + Hydroquinone <=> Nitrite + Quinone + H2O (R09497, EC 1.7.5.1). Catalysed by nitrate reductase / nitrite oxidoreductase, alpha subunit: BSPT2_II0263; nitrate reductase / nitrite oxidoreductase, beta subunit: narH; nitrate reductase gamma subunit: BSPT2_II0260.
Thiosulfate <=> Tetrathionate. 2 Thiosulfate + 2 Ferricytochrome c <=> Tetrathionate + 2 Ferrocytochrome c (R00029, EC 1.8.2.2). Catalysed by thiosulfate dehydrogenase: BSPT2_II0311.
Acetaldehyde <=> Acetate. Acetaldehyde + NAD+ + H2O <=> Acetate + NADH + H+ (R00710, EC 1.2.1.3). Catalysed by aldehyde dehydrogenase (NAD+): BSPT2_II0614, BSPT2_II0969.
Acetaldehyde <=> Acetate. Acetaldehyde + NADP+ + H2O <=> Acetate + NADPH + H+ (R00711, EC 1.2.1.-). Catalysed by aldehyde dehydrogenase: BSPT2_I0202.
Glycolate <=> Glyoxylate. Glycolate + NADP+ <=> Glyoxylate + NADPH + H+ (R00465, EC 1.1.1.79). Catalysed by glyoxylate/hydroxypyruvate reductase: BSPT2_I1992.
Glycolate <=> Glyoxylate. Glycolate + Oxygen <=> Glyoxylate + Hydrogen peroxide (R00475, EC 1.1.3.15). Catalysed by glycolate dehydrogenase FAD-linked subunit: BSPT2_II0141; glycolate dehydrogenase FAD-binding subunit: BSPT2_II0142; glycolate dehydrogenase iron-sulfur subunit: BSPT2_II0143.
Glycolate <=> Glyoxylate. Glycolate + Acceptor <=> Glyoxylate + Reduced acceptor (R00476, EC 1.1.99.14). Catalysed by glycolate dehydrogenase FAD-linked subunit: BSPT2_II0141; glycolate dehydrogenase FAD-binding subunit: BSPT2_II0142; glycolate dehydrogenase iron-sulfur subunit: BSPT2_II0143.
Glycolate <=> Glyoxylate. Glycolate + NAD+ <=> Glyoxylate + NADH + H+ (R00717, EC 1.1.1.26). Catalysed by glyoxylate reductase: BSPT2_I1977.
Succinate <=> Succinyl-CoA. Succinyl-CoA + Acetate <=> Acetyl-CoA + Succinate (R10343, EC 2.8.3.18). Catalysed by succinyl-CoA:acetate CoA-transferase: BSPT2_I0642.
(S)-Malate <=> Glyoxylate. (S)-Malate + CoA <=> Acetyl-CoA + H2O + Glyoxylate (R00472, EC 2.3.3.9). Catalysed by malate synthase: BSPT2_II1088.
Pyruvate <=> Phosphoenolpyruvate. ATP + Pyruvate <=> ADP + Phosphoenolpyruvate (R00200, EC 2.7.1.40). Catalysed by pyruvate kinase: pyk (BSPT2_II1186).

The pathway described above: Microbial metabolism in diverse environments - Brucella suis bv. 2 PT09172
KEGG pathway bsuv01120
Class: Pathway map
